One subsystem of EMBL GEMs Lactobacillus equicursoris DSM 19284 JCM 14600 CIP 110162, a genome-scale metabolic model of Lactobacillus equicursoris DSM 19284 JCM 14600 CIP 110162: 106 reactions and 30 genes.
The model file names no subsystems; reactions are grouped by the subsystem or pathway that their identifiers have in BiGG, VMH, KEGG or MetaCyc, so a group may be only a fragment of its pathway.

1. 3-oxoacyl-[acyl-carrier-protein] reductase (n-C4:0), EC 1.1.1.100
   Acetoacetyl-ACP + H+ + NADPH ⇌ (3R)-3-Hydroxyacyl-[acyl-carrier protein] + NADP+  (cytosol)
   Genes: WP_008461348.1 or WP_008461658.1 or WP_008463028.1 or WP_082610502.1

2. 3-hydroxyacyl-[acyl-carrier-protein] dehydratase (n-C4:0), EC 4.2.1.58
   (3R)-3-Hydroxyacyl-[acyl-carrier protein] → But-2-enoyl-[acyl-carrier protein] + H2O  (cytosol)
   Genes: WP_008463031.1

3. Enoyl-[acyl-carrier-protein] reductase (NADH) (n-C4:0), EC 2.3.1.-
   But-2-enoyl-[acyl-carrier protein] + H+ + NADH → Butyryl-ACP (n-C4:0ACP) + NAD+  (cytosol)
   Genes: WP_008463035.1

4. 3-oxoacyl-[acyl-carrier-protein] synthase (n-C6:0), EC 2.3.1.86
   Butyryl-ACP (n-C4:0ACP) + H+ + Malonyl-[acyl-carrier protein] → 3-Oxohexanoyl-[acyl-carrier protein] + Acyl carrier protein + CO2  (cytosol)
   Genes: WP_008463022.1 or WP_008463029.1

5. 3-oxoacyl-[acyl-carrier-protein] reductase (n-C6:0), EC 2.3.1.86
   3-Oxohexanoyl-[acyl-carrier protein] + H+ + NADPH ⇌ (R)-3-Hydroxyhexanoyl-[acyl-carrier protein] + NADP+  (cytosol)
   Genes: WP_008461348.1 or WP_008461658.1 or WP_008463028.1 or WP_082610502.1

6. 3-hydroxyacyl-[acyl-carrier-protein] dehydratase (n-C6:0), EC 4.2.1.59
   (R)-3-Hydroxyhexanoyl-[acyl-carrier protein] → H2O + Trans-Hex-2-enoyl-[acyl-carrier protein]  (cytosol)
   Genes: WP_008463031.1

7. Enoyl-[acyl-carrier-protein] reductase (NADH) (n-C6:0), EC 2.3.1.-
   H+ + NADH + Trans-Hex-2-enoyl-[acyl-carrier protein] → Hexanoyl-ACP (n-C6:0ACP) + NAD+  (cytosol)
   Genes: WP_008463035.1

8. 3-oxoacyl-[acyl-carrier-protein] synthase (n-C8:0), EC 2.3.1.86
   H+ + Hexanoyl-ACP (n-C6:0ACP) + Malonyl-[acyl-carrier protein] → 3-Oxooctanoyl-[acyl-carrier protein] + Acyl carrier protein + CO2  (cytosol)
   Genes: WP_008463022.1 or WP_008463029.1

9. 3-oxoacyl-[acyl-carrier-protein] reductase (n-C8:0), EC 2.3.1.86
   3-Oxooctanoyl-[acyl-carrier protein] + H+ + NADPH ⇌ (R)-3-Hydroxyoctanoyl-[acyl-carrier protein] + NADP+  (cytosol)
   Genes: WP_008461348.1 or WP_008461658.1 or WP_008463028.1 or WP_082610502.1

10. 3-hydroxyacyl-[acyl-carrier-protein] dehydratase (n-C8:0), EC 4.2.1.59
   (R)-3-Hydroxyoctanoyl-[acyl-carrier protein] → H2O + Trans-Oct-2-enoyl-[acyl-carrier protein]  (cytosol)
   Genes: WP_008463031.1

11. Enoyl-[acyl-carrier-protein] reductase (NADH) (n-C8:0), EC 2.3.1.-
   H+ + NADH + Trans-Oct-2-enoyl-[acyl-carrier protein] → NAD+ + Octanoyl-ACP (n-C8:0ACP)  (cytosol)
   Genes: WP_008463035.1

12. 3-oxoacyl-[acyl-carrier-protein] synthase (n-C10:0), EC 2.3.1.86
   H+ + Malonyl-[acyl-carrier protein] + Octanoyl-ACP (n-C8:0ACP) → 3-Oxodecanoyl-[acyl-carrier protein] + Acyl carrier protein + CO2  (cytosol)
   Genes: WP_008463022.1 or WP_008463029.1

13. 3-oxoacyl-[acyl-carrier-protein] reductase (n-C10:0), EC 2.3.1.86
   3-Oxodecanoyl-[acyl-carrier protein] + H+ + NADPH ⇌ (R)-3-Hydroxydecanoyl-[acyl-carrier protein] + NADP+  (cytosol)
   Genes: WP_008461348.1 or WP_008461658.1 or WP_008463028.1 or WP_082610502.1

14. 3-hydroxyacyl-[acyl-carrier-protein] dehydratase (n-C10:0), EC 4.2.1.59
   (R)-3-Hydroxydecanoyl-[acyl-carrier protein] → H2O + Trans-Dec-2-enoyl-[acyl-carrier protein]  (cytosol)
   Genes: WP_008463031.1

15. Enoyl-[acyl-carrier-protein] reductase (NADH) (n-C10:0), EC 2.3.1.-
   H+ + NADH + Trans-Dec-2-enoyl-[acyl-carrier protein] → Decanoyl-ACP (n-C10:0ACP) + NAD+  (cytosol)
   Genes: WP_008463035.1

16. 3-oxoacyl-[acyl-carrier-protein] synthase (n-C12:0), EC 2.3.1.86
   Decanoyl-ACP (n-C10:0ACP) + H+ + Malonyl-[acyl-carrier protein] → 3-Oxododecanoyl-[acyl-carrier protein] + Acyl carrier protein + CO2  (cytosol)
   Genes: WP_008463022.1 or WP_008463029.1

17. 3-oxoacyl-[acyl-carrier-protein] reductase (n-C12:0), EC 2.3.1.86
   3-Oxododecanoyl-[acyl-carrier protein] + H+ + NADPH ⇌ (R)-3-Hydroxydodecanoyl-[acyl-carrier protein] + NADP+  (cytosol)
   Genes: WP_008461348.1 or WP_008461658.1 or WP_008463028.1 or WP_082610502.1

18. 3-hydroxyacyl-[acyl-carrier-protein] dehydratase (n-C12:0), EC 4.2.1.59
   (R)-3-Hydroxydodecanoyl-[acyl-carrier protein] → H2O + Trans-Dodec-2-enoyl-[acyl-carrier protein]  (cytosol)
   Genes: WP_008463031.1

19. Enoyl-[acyl-carrier-protein] reductase (NADH) (n-C12:0), EC 2.3.1.-
   H+ + NADH + Trans-Dodec-2-enoyl-[acyl-carrier protein] → Dodecanoyl-ACP (n-C12:0ACP) + NAD+  (cytosol)
   Genes: WP_008463035.1

20. 3-oxoacyl-[acyl-carrier-protein] synthase (n-C14:0), EC 2.3.1.86
   Dodecanoyl-ACP (n-C12:0ACP) + H+ + Malonyl-[acyl-carrier protein] → 3-Oxotetradecanoyl-[acyl-carrier protein] + Acyl carrier protein + CO2  (cytosol)
   Genes: WP_008463022.1 or WP_008463029.1

21. 3-oxoacyl-[acyl-carrier-protein] reductase (n-C14:0), EC 2.3.1.86
   3-Oxotetradecanoyl-[acyl-carrier protein] + H+ + NADPH ⇌ (R)-3-Hydroxytetradecanoyl-[acyl-carrier protein] + NADP+  (cytosol)
   Genes: WP_008461348.1 or WP_008461658.1 or WP_008463028.1 or WP_082610502.1

22. 3-hydroxyacyl-[acyl-carrier-protein] dehydratase (n-C14:0), EC 4.2.1.59
   (R)-3-Hydroxytetradecanoyl-[acyl-carrier protein] → H2O + Trans-Tetradec-2-enoyl-[acyl-carrier protein]  (cytosol)
   Genes: WP_008463031.1

23. Enoyl-[acyl-carrier-protein] reductase (NADH) (n-C14:0), EC 2.3.1.-
   H+ + NADH + Trans-Tetradec-2-enoyl-[acyl-carrier protein] → Myristoyl-ACP (n-C14:0ACP) + NAD+  (cytosol)
   Genes: WP_008463035.1

24. 3-oxoacyl-[acyl-carrier-protein] synthase (n-C16:0), EC 2.3.1.86
   H+ + Malonyl-[acyl-carrier protein] + Myristoyl-ACP (n-C14:0ACP) → 3-Oxohexadecanoyl-[acyl-carrier protein] + Acyl carrier protein + CO2  (cytosol)
   Genes: WP_008463022.1 or WP_008463029.1

25. 3-oxoacyl-[acyl-carrier-protein] reductase (n-C16:0), EC 2.3.1.86
   3-Oxohexadecanoyl-[acyl-carrier protein] + H+ + NADPH ⇌ R-3-hydroxypalmitoyl-[acyl-carrier protein] + NADP+  (cytosol)
   Genes: WP_008461348.1 or WP_008461658.1 or WP_008463028.1 or WP_082610502.1

26. 3-hydroxyacyl-[acyl-carrier-protein] dehydratase (n-C16:0), EC 4.2.1.59
   R-3-hydroxypalmitoyl-[acyl-carrier protein] → H2O + Trans-Hexadec-2-enoyl-[acyl-carrier protein]  (cytosol)
   Genes: WP_008463031.1

27. Enoyl-[acyl-carrier-protein] reductase (NADH) (n-C16:0), EC 1.3.1.9
   H+ + NADH + Trans-Hexadec-2-enoyl-[acyl-carrier protein] → NAD+ + Palmitoyl-ACP (n-C16:0ACP)  (cytosol)
   Genes: WP_008463035.1

28. 3-oxoacyl-[acyl-carrier-protein] synthase (n-C18:0), EC 2.3.1.41
   H+ + Malonyl-[acyl-carrier protein] + Palmitoyl-ACP (n-C16:0ACP) → 3-Oxooctadecanoyl-[acyl-carrier protein] + Acyl carrier protein + CO2  (cytosol)
   Genes: WP_008463022.1 or WP_008463029.1

29. 3-oxoacyl-[acyl-carrier-protein] reductase (n-C18:0), EC 1.1.1.100
   3-Oxooctadecanoyl-[acyl-carrier protein] + H+ + NADPH ⇌ (R)-3-Hydroxyoctadecanoyl-[acyl-carrier protein] + NADP+  (cytosol)
   Genes: WP_008461348.1 or WP_008461658.1 or WP_008463028.1 or WP_082610502.1

30. 3-hydroxyacyl-[acyl-carrier-protein] dehydratase (n-C18:0), EC 4.2.1.61
   (R)-3-Hydroxyoctadecanoyl-[acyl-carrier protein] → H2O + Trans-octadec-2-enoyl-[acyl-carrier protein]  (cytosol)
   Genes: WP_008463031.1

31. Enoyl-[acyl-carrier-protein] reductase (NADH) (n-C18:0), EC 1.3.1.9
   H+ + NADH + Trans-octadec-2-enoyl-[acyl-carrier protein] → NAD+ + Octadecanoyl-ACP (n-C18:0ACP)  (cytosol)
   Genes: WP_008463035.1

32. Enoyl-[acyl-carrier-protein] reductase (NADPH) (n-C18:0), EC 1.3.1.10
   H+ + NADPH + Trans-octadec-2-enoyl-[acyl-carrier protein] → NADP+ + Octadecanoyl-ACP (n-C18:0ACP)  (cytosol)
   Genes: WP_008463035.1

33. Acyl-[acyl-carrier-protein] synthetase (n-C14:0), EC 6.2.1.20
   Acyl carrier protein + ATP + Tetradecanoate (n-C14:0) → AMP + Myristoyl-ACP (n-C14:0ACP) + Diphosphate  (cytosol)

34. Acyl-[acyl-carrier-protein] synthetase  (n-C18:0), EC 6.2.1.20
   Acyl carrier protein + ATP + Octadecanoate (n-C18:0) → AMP + Octadecanoyl-ACP (n-C18:0ACP) + Diphosphate  (cytosol)

35. Acyl-[acyl-carrier-protein] synthetase  (n-C12:0), EC 6.2.1.
   Acyl carrier protein + ATP + Dodecanoate (n-C12:0) → AMP + Dodecanoyl-ACP (n-C12:0ACP) + Diphosphate  (cytosol)

36. Enoyl-[acyl-carrier-protein] reductase (NADPH) (n-C16:0), EC 1.3.1.10
   H+ + NADPH + Trans-Hexadec-2-enoyl-[acyl-carrier protein] → NADP+ + Palmitoyl-ACP (n-C16:0ACP)  (cytosol)
   Genes: WP_008463035.1

37. Enoyl-[acyl-carrier-protein] reductase (NADPH) (n-C14:0), EC 2.3.1.86
   H+ + NADPH + Trans-Tetradec-2-enoyl-[acyl-carrier protein] → Myristoyl-ACP (n-C14:0ACP) + NADP+  (cytosol)
   Genes: WP_008463035.1

38. Enoyl-[acyl-carrier-protein] reductase (NADPH) (n-C12:0), EC 2.3.1.86
   H+ + NADPH + Trans-Dodec-2-enoyl-[acyl-carrier protein] → Dodecanoyl-ACP (n-C12:0ACP) + NADP+  (cytosol)
   Genes: WP_008463035.1

39. Enoyl-[acyl-carrier-protein] reductase (NADPH) (n-C10:0), EC 2.3.1.86
   H+ + NADPH + Trans-Dec-2-enoyl-[acyl-carrier protein] → Decanoyl-ACP (n-C10:0ACP) + NADP+  (cytosol)
   Genes: WP_008463035.1

40. Trans-2-decenoyl-ACP isomerase
   Trans-Dec-2-enoyl-[acyl-carrier protein] ⇌ Cis-dec-3-enoyl-[acyl-carrier protein] (n-C10:1)  (cytosol)

41. 3-oxoacyl-[acyl-carrier-protein] synthase (n-C12:1), EC 2.3.1.41
   Cis-dec-3-enoyl-[acyl-carrier protein] (n-C10:1) + H+ + Malonyl-[acyl-carrier protein] → 3-oxo-cis-dodec-5-enoyl-[acyl-carrier protein] + Acyl carrier protein + CO2  (cytosol)
   Genes: WP_008463022.1 or WP_008463029.1

42. 3-oxoacyl-[acyl-carrier-protein] reductase (n-C12:1), EC 1.1.1.100
   3-oxo-cis-dodec-5-enoyl-[acyl-carrier protein] + H+ + NADPH → (R)-3-hydroxy-cis-dodec-5-enoyl-[acyl-carrier protein] + NADP+  (cytosol)
   Genes: WP_008461348.1 or WP_008461658.1 or WP_008463028.1 or WP_082610502.1

43. 3-hydroxyacyl-[acyl-carrier-protein] dehydratase (n-C12:1), EC 4.2.1.61
   (R)-3-hydroxy-cis-dodec-5-enoyl-[acyl-carrier protein] → H2O + Trans-3-cis-5-dodecenoyl-[acyl-carrier protein]  (cytosol)
   Genes: WP_008463031.1

44. Enoyl-[acyl-carrier-protein] reductase (NADH) (n-C12:1), EC 1.3.1.9
   H+ + NADH + Trans-3-cis-5-dodecenoyl-[acyl-carrier protein] → Cis-dodec-5-enoyl-[acyl-carrier protein] (n-C12:1) + NAD+  (cytosol)
   Genes: WP_008463035.1

45. 3-oxoacyl-[acyl-carrier-protein] synthase (n-C14:1), EC 2.3.1.41
   Cis-dodec-5-enoyl-[acyl-carrier protein] (n-C12:1) + H+ + Malonyl-[acyl-carrier protein] → 3-oxo-cis-myristol-7-eoyl-[acyl-carrier protein] + Acyl carrier protein + CO2  (cytosol)
   Genes: WP_008463022.1 or WP_008463029.1

46. 3-oxoacyl-[acyl-carrier-protein] reductase (n-C14:1), EC 1.1.1.100
   3-oxo-cis-myristol-7-eoyl-[acyl-carrier protein] + H+ + NADPH → (R)-3-hydroxy-cis-myristol-7-eoyl-[acyl-carrier protein] + NADP+  (cytosol)
   Genes: WP_008461348.1 or WP_008461658.1 or WP_008463028.1 or WP_082610502.1

47. 3-hydroxyacyl-[acyl-carrier-protein] dehydratase (n-C14:1), EC 4.2.1.61
   (R)-3-hydroxy-cis-myristol-7-eoyl-[acyl-carrier protein] → H2O + Trans-3-cis-7-myristoleoyl-[acyl-carrier protein]  (cytosol)
   Genes: WP_008463031.1

48. Enoyl-[acyl-carrier-protein] reductase (NADH) (n-C14:1), EC 1.3.1.9
   H+ + NADH + Trans-3-cis-7-myristoleoyl-[acyl-carrier protein] → NAD+ + Cis-tetradec-7-enoyl-[acyl-carrier protein] (n-C14:1)  (cytosol)
   Genes: WP_008463035.1

49. 3-oxoacyl-[acyl-carrier-protein] synthase (n-C16:1), EC 2.3.1.41
   H+ + Malonyl-[acyl-carrier protein] + Cis-tetradec-7-enoyl-[acyl-carrier protein] (n-C14:1) → 3-oxo-cis-palm-9-eoyl-[acyl-carrier protein] + Acyl carrier protein + CO2  (cytosol)
   Genes: WP_008463022.1 or WP_008463029.1

50. 3-oxoacyl-[acyl-carrier-protein] reductase (n-C16:1), EC 1.1.1.100
   3-oxo-cis-palm-9-eoyl-[acyl-carrier protein] + H+ + NADPH → (R)-3-hydroxy-cis-palm-9-eoyl-[acyl-carrier protein] + NADP+  (cytosol)
   Genes: WP_008461348.1 or WP_008461658.1 or WP_008463028.1 or WP_082610502.1

51. 3-hydroxyacyl-[acyl-carrier-protein] dehydratase (n-C16:1), EC 4.2.1.61
   (R)-3-hydroxy-cis-palm-9-eoyl-[acyl-carrier protein] → H2O + Trans-3-cis-9-palmitoleoyl-[acyl-carrier protein]  (cytosol)
   Genes: WP_008463031.1

52. Enoyl-[acyl-carrier-protein] reductase (NADH) (n-C16:1), EC 1.3.1.9
   H+ + NADH + Trans-3-cis-9-palmitoleoyl-[acyl-carrier protein] → Cis-hexadec-9-enoyl-[acyl-carrier protein] (n-C16:1) + NAD+  (cytosol)
   Genes: WP_008463035.1

53. 3-oxoacyl-[acyl-carrier-protein] synthase (n-C18:1), EC 2.3.1.179
   H+ + Cis-hexadec-9-enoyl-[acyl-carrier protein] (n-C16:1) + Malonyl-[acyl-carrier protein] → 3-oxo-cis-vacc-11-enoyl-[acyl-carrier protein] + Acyl carrier protein + CO2  (cytosol)
   Genes: WP_008463022.1 or WP_008463029.1

54. 3-oxoacyl-[acyl-carrier-protein] reductase (n-C18:1), EC 1.1.1.100
   3-oxo-cis-vacc-11-enoyl-[acyl-carrier protein] + H+ + NADPH → (R)-3-hydroxy-cis-vacc-11-enoyl-[acyl-carrier protein] + NADP+  (cytosol)
   Genes: WP_008461348.1 or WP_008461658.1 or WP_008463028.1 or WP_082610502.1

55. 3-hydroxyacyl-[acyl-carrier-protein] dehydratase (n-C18:1), EC 4.2.1.61
   (R)-3-hydroxy-cis-vacc-11-enoyl-[acyl-carrier protein] → H2O + Trans-3-cis-11-vacceoyl-[acyl-carrier protein]  (cytosol)
   Genes: WP_008463031.1

56. Enoyl-[acyl-carrier-protein] reductase (NADH) (n-C18:1), EC 1.3.1.9
   H+ + NADH + Trans-3-cis-11-vacceoyl-[acyl-carrier protein] → NAD+ + Cis-octadec-11-enoyl-[acyl-carrier protein] (n-C18:1)  (cytosol)
   Genes: WP_008463035.1

57. Enoyl-[acyl-carrier-protein] reductase (NADPH) (n-C18:1), EC 1.3.1.10
   H+ + NADPH + Trans-3-cis-11-vacceoyl-[acyl-carrier protein] → NADP+ + Cis-octadec-11-enoyl-[acyl-carrier protein] (n-C18:1)  (cytosol)
   Genes: WP_008463035.1

58. Enoyl-[acyl-carrier-protein] reductase (NADPH) (n-C16:1), EC 1.3.1.10
   H+ + NADPH + Trans-3-cis-9-palmitoleoyl-[acyl-carrier protein] → Cis-hexadec-9-enoyl-[acyl-carrier protein] (n-C16:1) + NADP+  (cytosol)
   Genes: WP_008463035.1

59. Enoyl-[acyl-carrier-protein] reductase (NADPH) (n-C14:1), EC 1.3.1.10
   H+ + NADPH + Trans-3-cis-7-myristoleoyl-[acyl-carrier protein] → NADP+ + Cis-tetradec-7-enoyl-[acyl-carrier protein] (n-C14:1)  (cytosol)
   Genes: WP_008463035.1

60. Enoyl-[acyl-carrier-protein] reductase (NADPH) (n-C12:1), EC 1.3.1.10
   H+ + NADPH + Trans-3-cis-5-dodecenoyl-[acyl-carrier protein] → Cis-dodec-5-enoyl-[acyl-carrier protein] (n-C12:1) + NADP+  (cytosol)
   Genes: WP_008463035.1

61. Enoyl-[acyl-carrier-protein] reductase (NADPH) (n-C8:0), EC 2.3.1.86
   H+ + NADPH + Trans-Oct-2-enoyl-[acyl-carrier protein] → NADP+ + Octanoyl-ACP (n-C8:0ACP)  (cytosol)
   Genes: WP_008463035.1

62. Enoyl-[acyl-carrier-protein] reductase (NADPH) (n-C6:0), EC 2.3.1.86
   H+ + NADPH + Trans-Hex-2-enoyl-[acyl-carrier protein] → Hexanoyl-ACP (n-C6:0ACP) + NADP+  (cytosol)
   Genes: WP_008463035.1

63. Enoyl-[acyl-carrier-protein] reductase (NADPH) (n-C4:0), EC 2.3.1.86
   But-2-enoyl-[acyl-carrier protein] + H+ + NADPH → Butyryl-ACP (n-C4:0ACP) + NADP+  (cytosol)
   Genes: WP_008463035.1

64. D-alanine-D-alanine ligase (reversible), EC 6.3.2.4
   2 D-Alanine + ATP ⇌ ADP + D-Alanyl-D-alanine + H+ + Phosphate  (cytosol)
   Genes: WP_008462908.1

65. UDP-N-acetylmuramoyl-L-alanyl-D-glutamyl-meso-2,6-diaminopimeloyl-D-alanyl-D-alanine synthetase, EC 6.3.2.10
   D-Alanyl-D-alanine + ATP + UDP-N-acetylmuramoyl-L-alanyl-D-gamma-glutamyl-meso-2,6-diaminopimelate → ADP + H+ + Phosphate + UDP-N-acetylmuramoyl-L-alanyl-D-glutamyl-meso-2,6-diaminopimeloyl-D-alanyl-D-alanine  (cytosol)
   Genes: WP_054667863.1

66. Phospho-N-acetylmuramoyl-pentapeptide-transferase (meso-2,6-diaminopimelate), EC 2.7.8.13
   Undecaprenyl phosphate + UDP-N-acetylmuramoyl-L-alanyl-D-glutamyl-meso-2,6-diaminopimeloyl-D-alanyl-D-alanine → Undecaprenyl-diphospho-N-acetylmuramoyl-L-alanyl-D-glutamyl-meso-2,6-diaminopimeloyl-D-alanyl-D-alanine + UMP  (cytosol)
   Genes: WP_008461152.1

67. UDP-N-acetylglucosamine-N-acetylmuramyl-(pentapeptide)pyrophosphoryl-undecaprenol N-acetylglucosamine transferase, EC 2.4.1.227
   UDP-N-acetyl-D-glucosamine + Undecaprenyl-diphospho-N-acetylmuramoyl-L-alanyl-D-glutamyl-meso-2,6-diaminopimeloyl-D-alanyl-D-alanine → H+ + Undecaprenyl-diphospho-N-acetylmuramoyl-(N-acetylglucosamine)-L-ala-D-glu-meso-2,6-diaminopimeloyl-D-ala-D-ala + UDP  (cytosol)
   Genes: WP_008461155.1

68. Ethanolamine ammonia-lyase, EC 4.3.1.7
   Ethanolamine → Acetaldehyde + Ammonium  (cytosol)

69. Fatty-acid-CoA thioesterase (octadecanoate), EC 3.1.2.2
   H2O + Stearoyl-CoA (n-C18:0CoA) → CoA + H+ + Octadecanoate (n-C18:0)  (cytosol)

70. Fatty-acid-CoA ligase (tetradecenoate transport via vectoral Co-A coupling)
   ATP [cytosol] + CoA [cytosol] + H+ [periplasm] + Tetradecenoate (n-C14:1) [periplasm] → AMP [cytosol] + H+ [cytosol] + Diphosphate [cytosol] + Tetradecenoyl-CoA (n-C14:1CoA) [cytosol]

71. Fatty-acid-CoA thioesterase (tetradecenoate)
   H2O + Tetradecenoyl-CoA (n-C14:1CoA) → CoA + H+ + Tetradecenoate (n-C14:1)  (cytosol)

72. Fatty-acid-CoA ligase (hexadecenoate transport via vectoral Co-A coupling)
   ATP [cytosol] + CoA [cytosol] + H+ [periplasm] + Hexadecenoate (n-C16:1) [periplasm] → AMP [cytosol] + H+ [cytosol] + Hexadecenoyl-CoA (n-C16:1CoA) [cytosol] + Diphosphate [cytosol]

73. Fatty-acid-CoA thioesterase (hexadecenoate)
   H2O + Hexadecenoyl-CoA (n-C16:1CoA) → CoA + H+ + Hexadecenoate (n-C16:1)  (cytosol)

74. Fatty-acid-CoA ligase (octadecenoate transport via vectoral Co-A coupling)
   ATP [cytosol] + CoA [cytosol] + H+ [periplasm] + Octadecenoate (n-C18:1) [periplasm] → AMP [cytosol] + H+ [cytosol] + Octadecenoyl-CoA (n-C18:1CoA) [cytosol] + Diphosphate [cytosol]

75. Glucosamine-1-phosphate N-acetyltransferase, EC 2.3.1.157
   Acetyl-CoA + D-Glucosamine 1-phosphate → N-Acetyl-D-glucosamine 1-phosphate + CoA + H+  (cytosol)
   Genes: WP_008461416.1

76. UDP-N-acetylglucosamine diphosphorylase, EC 2.7.7.23
   N-Acetyl-D-glucosamine 1-phosphate + H+ + UTP → Diphosphate + UDP-N-acetyl-D-glucosamine  (cytosol)
   Genes: WP_008461416.1

77. UDP-N-acetylglucosamine 1-carboxyvinyltransferase, EC 2.5.1.7
   Phosphoenolpyruvate + UDP-N-acetyl-D-glucosamine → Phosphate + UDP-N-acetyl-3-O-(1-carboxyvinyl)-D-glucosamine  (cytosol)
   Genes: WP_008462634.1

78. UDP-N-acetylenolpyruvoylglucosamine reductase, EC 1.3.1.98
   H+ + NADPH + UDP-N-acetyl-3-O-(1-carboxyvinyl)-D-glucosamine → NADP+ + UDP-N-acetylmuramate  (cytosol)
   Genes: WP_008461739.1

79. UDP-N-acetylmuramoyl-L-alanine synthetase, EC 6.3.2.8
   L-Alanine + ATP + UDP-N-acetylmuramate → ADP + H+ + Phosphate + UDP-N-acetylmuramoyl-L-alanine  (cytosol)
   Genes: WP_008459520.1

80. UDP-N-acetylmuramoyl-L-alanyl-D-glutamate synthetase, EC 6.3.2.9
   ATP + D-Glutamate + UDP-N-acetylmuramoyl-L-alanine → ADP + H+ + Phosphate + UDP-N-acetylmuramoyl-L-alanyl-D-glutamate  (cytosol)
   Genes: WP_008461153.1

81. UDP-N-acetylmuramoyl-L-alanyl-D-glutamyl-meso-2,6-diaminopimelate synthetase, EC 6.3.2.13
   Meso-2,6-Diaminoheptanedioate + ATP + UDP-N-acetylmuramoyl-L-alanyl-D-glutamate → ADP + H+ + Phosphate + UDP-N-acetylmuramoyl-L-alanyl-D-gamma-glutamyl-meso-2,6-diaminopimelate  (cytosol)
   Genes: WP_008462054.1 or WP_056945272.1

82. Alpha-D-glucose cytidylyltransferase, EC 2.7.7.33
   CTP + D-Glucose 1-phosphate + H+ ⇌ Diphosphate + CDP-glucose  (cytosol)

83. CDP glucose 4 6 dehydratase, EC 4.2.1.45
   CDP-glucose → H2O + CDP-4-dehydro-6-deoxy-D-glucose  (cytosol)

84. CDP 4 dehydro 6 deoxyglucose reductase
   H+ + NADH + CDP-4-dehydro-6-deoxy-D-glucose → H2O + NAD+ + CDP-4-dehydro-3-6-dideoxy-D-glucose  (cytosol)

85. CDP abequose synthase
   H+ + NADH + CDP-4-dehydro-3-6-dideoxy-D-glucose → NAD+ + CDP-abequose  (cytosol)

86. Glucose-1-phosphate thymidylyltransferase, EC 2.7.7.24
   DTTP + D-Glucose 1-phosphate + H+ → DTDPglucose + Diphosphate  (cytosol)
   Genes: WP_008461900.1

87. DTDPglucose 4,6-dehydratase, EC 4.2.1.46
   DTDPglucose → DTDP-4-dehydro-6-deoxy-D-glucose + H2O  (cytosol)
   Genes: WP_008461898.1

88. DTDP-4-dehydrorhamnose 3,5-epimerase, EC 5.1.3.13
   DTDP-4-dehydro-6-deoxy-D-glucose → DTDP-4-dehydro-6-deoxy-L-mannose  (cytosol)
   Genes: WP_008461902.1

89. DTDP-4-dehydrorhamnose reductase, EC 1.1.1.133
   DTDP-4-dehydro-6-deoxy-L-mannose + H+ + NADPH → DTDP-L-rhamnose + NADP+  (cytosol)
   Genes: WP_008461905.1

90. UTP-glucose-1-phosphate uridylyltransferase (irreversible), EC 2.7.7.9
   D-Glucose 1-phosphate + H+ + UTP → Diphosphate + UDPglucose  (cytosol)
   Genes: WP_008462709.1

91. Glutamine-fructose-6-phosphate transaminase, EC 2.6.1.16
   D-Fructose 6-phosphate + L-Glutamine → D-Glucosamine 6-phosphate + L-Glutamate  (cytosol)
   Genes: WP_008461971.1

92. Phosphoglucosamine mutase, EC 5.4.2.10
   D-Glucosamine 1-phosphate ⇌ D-Glucosamine 6-phosphate  (cytosol)
   Genes: WP_008461754.1

93. Glutamate racemase, EC 5.1.1.3
   D-Glutamate ⇌ L-Glutamate  (cytosol)
   Genes: WP_008462004.1

94. Murein D,D-carboxypeptidase (murein5p3p) (periplasm), EC 3.4.16.4
   H2O + Two linked disacharide pentapeptide and tripeptide murein units (uncrosslinked, middle of chain) → D-Alanine + Two linked disacharide tetrapeptide and tripeptide murein units (uncrosslinked, middle of chain)  (extracellular space)
   Genes: WP_008462271.1

95. Murein polymerizing transglycosylase
   2 Undecaprenyl-diphospho-N-acetylmuramoyl-(N-acetylglucosamine)-L-ala-D-glu-meso-2,6-diaminopimeloyl-D-ala-D-ala → 2 H+ + Two linked disacharide pentapeptide murein units (uncrosslinked, middle of chain) + 2 Undecaprenyl diphosphate  (extracellular space)
   Genes: WP_008462241.1

96. Murein crosslinking transpeptidase 1A:(A2pm->D-ala) (periplasm)
   Two linked disacharide pentapeptide murein units (uncrosslinked, middle of chain) → D-Alanine + Two disacharide linked murein units, pentapeptide crosslinked tetrapeptide (A2pm->D-ala) (middle of chain)  (extracellular space)
   Genes: WP_008462241.1

97. Murein D,D-carboxypeptidase (murein5px4p) (periplasm), EC 3.4.16.4
   H2O + Two disacharide linked murein units, pentapeptide crosslinked tetrapeptide (A2pm->D-ala) (middle of chain) → D-Alanine + Two disacharide linked murein units, tetrapeptide corsslinked tetrapeptide (A2pm->D-ala) (middle of chain)  (extracellular space)
   Genes: WP_008462271.1

98. Murein crosslinking transpeptidase 1B:(A2pm->A2pm) (periplasm)
   Two linked disacharide pentapeptide murein units (uncrosslinked, middle of chain) → D-Alanyl-D-alanine + Two disacharide linked murein units, pentapeptide corsslinked tripeptide (A2pm->A2pm) (middle of chain)  (extracellular space)
   Genes: WP_008462241.1

99. Murein D,D-carboxypeptidase (murein5p5p) (periplasm), EC 3.4.16.4
   H2O + Two linked disacharide pentapeptide murein units (uncrosslinked, middle of chain) → D-Alanine + Two linked disacharide pentapeptide and tetrapeptide murein units (uncrosslinked, middle of chain)  (extracellular space)
   Genes: WP_008462271.1

100. Murein D,D-carboxypeptidase (murein5p4p) (periplasm), EC 3.4.16.4
   H2O + Two linked disacharide pentapeptide and tetrapeptide murein units (uncrosslinked, middle of chain) → D-Alanine + Two linked disacharide tetrapeptide murein units (uncrosslinked, middle of chain)  (extracellular space)
   Genes: WP_008462271.1

101. Murein polymerizing transglycosylase 2 (three linked units)
   Two linked disacharide pentapeptide murein units (uncrosslinked, middle of chain) + Undecaprenyl-diphospho-N-acetylmuramoyl-(N-acetylglucosamine)-L-ala-D-glu-meso-2,6-diaminopimeloyl-D-ala-D-ala → H+ + Three linked disacharide pentapeptide murein units (uncrosslinked, middle of chain) + Undecaprenyl diphosphate  (extracellular space)
   Genes: WP_008462241.1

102. Murein crosslinking transpeptidase 1A:(A2pm->D-ala) (periplasm)
   Three linked disacharide pentapeptide murein units (uncrosslinked, middle of chain) → 2 D-Alanine + Three disacharide linked murein units (pentapeptide crosslinked tetrapeptide (A2pm->D-ala) tetrapeptide corsslinked tetrapeptide (A2pm->D-ala)) (middle of chain)  (extracellular space)
   Genes: WP_008462241.1

103. Murein D,D-carboxypeptidase (murein5px4px4p) (periplasm), EC 3.4.16.4
   H2O + Three disacharide linked murein units (pentapeptide crosslinked tetrapeptide (A2pm->D-ala) tetrapeptide corsslinked tetrapeptide (A2pm->D-ala)) (middle of chain) → D-Alanine + Three disacharide linked murein units (tetrapeptide crosslinked tetrapeptide (A2pm->D-ala) & tetrapeptide corsslinked tetrapeptide (A2pm->D-ala)) (middle of chain)  (extracellular space)
   Genes: WP_008462271.1

104. Undecaprenyl-diphosphatase (periplasm)
   H2O + Undecaprenyl diphosphate → H+ + Phosphate + Undecaprenyl phosphate  (extracellular space)
   Genes: WP_008461646.1

105. O-antigen Acetyl-Transferase
   Acetyl-CoA + Undecaprenyl diphosphate galactose-rhamnose-mannose-abequose → CoA + Undecaprenyl diphosphate galactose-rhamnose-mannose-abequose-acetyl  (cytosol)

106. Undecaprenyl-diphosphatase
   H2O + Undecaprenyl diphosphate → H+ + Phosphate + Undecaprenyl phosphate  (cytosol)
   Genes: WP_008461646.1

Subsystem: Cell Envelope Biosynthesis